Pathway: Biosynthesis of secondary metabolites - Pseudomonas aeruginosa B136-33 (part 2 of 3)
KEGG pathway psg01110
Organism: Pseudomonas aeruginosa B136-33 (Prokaryotes > Bacteria > other Gammaproteobacteria > Pseudomonas)
The steps and any description are KEGG's general ones. This genome's genes are matched to them by orthology.

## C5 isoprenoid biosynthesis, non-mevalonate pathway (module M00096, partly present)
1. D-Glyceraldehyde 3-phosphate + Pyruvate <=> 1-Deoxy-D-xylulose 5-phosphate. Pyruvate + D-Glyceraldehyde 3-phosphate <=> 1-Deoxy-D-xylulose 5-phosphate + CO2 (R05636, EC 2.2.1.7). Catalysed by 1-deoxy-D-xylulose-5-phosphate synthase: G655_04460.
2. 1-Deoxy-D-xylulose 5-phosphate <=> 2-C-Methyl-D-erythritol 4-phosphate. 2-C-Methyl-D-erythritol 4-phosphate + NADP+ <=> 1-Deoxy-D-xylulose 5-phosphate + NADPH + H+ (R05688, EC 1.1.1.267). Catalysed by 1-deoxy-D-xylulose-5-phosphate reductoisomerase: G655_06545.
3. 2-C-Methyl-D-erythritol 4-phosphate <=> 4-(Cytidine 5'-diphospho)-2-C-methyl-D-erythritol. 2-C-Methyl-D-erythritol 4-phosphate + CTP <=> 4-(Cytidine 5'-diphospho)-2-C-methyl-D-erythritol + Diphosphate (R05633, EC 2.7.7.60). Catalysed by 2-C-methyl-D-erythritol 4-phosphate cytidylyltransferase: ispD (G655_06630).
4. 4-(Cytidine 5'-diphospho)-2-C-methyl-D-erythritol <=> 2-Phospho-4-(cytidine 5'-diphospho)-2-C-methyl-D-erythritol. 4-(Cytidine 5'-diphospho)-2-C-methyl-D-erythritol + ATP <=> 2-Phospho-4-(cytidine 5'-diphospho)-2-C-methyl-D-erythritol + ADP (R05634, EC 2.7.1.148). Catalysed by 4-diphosphocytidyl-2-C-methyl-D-erythritol kinase: ipk (G655_24625).
5. 2-Phospho-4-(cytidine 5'-diphospho)-2-C-methyl-D-erythritol <=> 2-C-Methyl-D-erythritol 2,4-cyclodiphosphate. 2-Phospho-4-(cytidine 5'-diphospho)-2-C-methyl-D-erythritol <=> 2-C-Methyl-D-erythritol 2,4-cyclodiphosphate + CMP (R05637, EC 4.6.1.12). Catalysed by 2-C-methyl-D-erythritol 2,4-cyclodiphosphate synthase: ispF (G655_06660).
6. 2-C-Methyl-D-erythritol 2,4-cyclodiphosphate <=> 1-Hydroxy-2-methyl-2-butenyl 4-diphosphate. 2-C-Methyl-D-erythritol 2,4-cyclodiphosphate + 2 Reduced ferredoxin <=> 1-Hydroxy-2-methyl-2-butenyl 4-diphosphate + H2O + 2 Oxidized ferredoxin (R08689, EC 1.17.7.1). Catalysed by (E)-4-hydroxy-3-methylbut-2-enyl-diphosphate synthase: ispG (G655_05690). Alternatively: 1-Hydroxy-2-methyl-2-butenyl 4-diphosphate + H2O + Oxidized flavodoxin <=> 2-C-Methyl-D-erythritol 2,4-cyclodiphosphate + Reduced flavodoxin (R10859, EC 1.17.7.3). Catalysed by (E)-4-hydroxy-3-methylbut-2-enyl-diphosphate synthase: ispG.
7. 1-Hydroxy-2-methyl-2-butenyl 4-diphosphate <=> Isopentenyl diphosphate. 1-Hydroxy-2-methyl-2-butenyl 4-diphosphate + 2 Reduced ferredoxin + 2 H+ <=> Isopentenyl diphosphate + 2 Oxidized ferredoxin + H2O (R05884, EC 1.17.7.4). Catalysed by 4-hydroxy-3-methylbut-2-en-1-yl diphosphate reductase: ispH (G655_24020).
8. Isopentenyl diphosphate <=> Dimethylallyl diphosphate. Reaction R01123. No gene is listed for this step.

## Lysine biosynthesis, DAP aminotransferase pathway, aspartate => lysine (module M00527, partly present)
1. L-Aspartate <=> 4-Phospho-L-aspartate. Reaction R00480 (G655_20830), as in step 1 of module M00018.
2. 4-Phospho-L-aspartate <=> L-Aspartate 4-semialdehyde. Reaction R02291 (G655_09210), as in step 2 of module M00018.
3. L-Aspartate 4-semialdehyde <=> (2S,4S)-4-Hydroxy-2,3,4,5-tetrahydrodipicolinate. L-Aspartate 4-semialdehyde + Pyruvate <=> (2S,4S)-4-Hydroxy-2,3,4,5-tetrahydrodipicolinate + H2O (R10147, EC 4.3.3.7). Catalysed by 4-hydroxy-tetrahydrodipicolinate synthase: G655_01100, G655_03740, G655_20250.
4. (2S,4S)-4-Hydroxy-2,3,4,5-tetrahydrodipicolinate <=> 2,3,4,5-Tetrahydrodipicolinate. 2,3,4,5-Tetrahydrodipicolinate + NAD+ + H2O <=> (2S,4S)-4-Hydroxy-2,3,4,5-tetrahydrodipicolinate + NADH + H+ (R04198, EC 1.17.1.8). Catalysed by 4-hydroxy-tetrahydrodipicolinate reductase: G655_25075. Alternatively: 2,3,4,5-Tetrahydrodipicolinate + NADP+ + H2O <=> (2S,4S)-4-Hydroxy-2,3,4,5-tetrahydrodipicolinate + NADPH + H+ (R04199, EC 1.17.1.8). Catalysed by 4-hydroxy-tetrahydrodipicolinate reductase: G655_25075.
5. 2,3,4,5-Tetrahydrodipicolinate <=> LL-2,6-Diaminoheptanedioate. Reaction R07613. No gene is listed for this step.
6. LL-2,6-Diaminoheptanedioate <=> meso-2,6-Diaminoheptanedioate (R02735, EC 5.1.1.7). Catalysed by diaminopimelate epimerase: dapF (G655_27785).
7. meso-2,6-Diaminoheptanedioate <=> L-Lysine. meso-2,6-Diaminoheptanedioate <=> L-Lysine + CO2 (R00451, EC 4.1.1.20). Catalysed by diaminopimelate decarboxylase: G655_27780.

## Glyoxylate cycle (module M00012, partly present)
1. Acetyl-CoA + Oxaloacetate <=> Citrate. Citrate + CoA <=> Acetyl-CoA + H2O + Oxaloacetate (R00351, EC 2.3.3.1, 2.3.3.5). Catalysed by citrate synthase: gltA (G655_17310); 2-methylcitrate synthase: G655_21380.
2. Citrate <=> cis-Aconitate. Citrate <=> cis-Aconitate + H2O (R01325, EC 4.2.1.3). Catalysed by aconitate hydratase 2 / 2-methylisocitrate dehydratase: G655_16230; aconitate hydratase A / 2-methylisocitrate dehydratase: acnA (G655_17405).
3. cis-Aconitate <=> Isocitrate. Isocitrate <=> cis-Aconitate + H2O (R01900, EC 4.2.1.3). Catalysed by aconitate hydratase 2 / 2-methylisocitrate dehydratase: G655_16230; aconitate hydratase A / 2-methylisocitrate dehydratase: acnA.
4. Isocitrate <=> Glyoxylate. Isocitrate <=> Succinate + Glyoxylate (R00479, EC 4.1.3.1). Catalysed by isocitrate/methylisocitrate lyase: G655_11825.
5. Acetyl-CoA + Glyoxylate <=> (S)-Malate. (S)-Malate + CoA <=> Acetyl-CoA + H2O + Glyoxylate (R00472, EC 2.3.3.9). Catalysed by malate synthase: G655_02445.
6. (S)-Malate <=> Oxaloacetate. Reaction R00342. No gene is listed for this step.

## Trehalose biosynthesis, D-glucose-1P => trehalose (module M00565, partly present)
1. D-Glucose 1-phosphate <=> ADP-glucose. Reaction R00948. No gene is listed for this step.
2. ADP-glucose <=> Amylose. ADP-glucose + Amylose <=> ADP + Amylose (R02421, EC 2.4.1.21). Catalysed by starch synthase: glgA (G655_14290).
3. Amylose <=> Starch (R02110, EC 2.4.1.18). Catalysed by 1,4-alpha-glucan branching enzyme: G655_14350.
4. Starch <=> Maltodextrin. Starch + n H2O <=> (n+1) Maltodextrin (R11261, EC 3.2.1.68). Catalysed by isoamylase: G655_14315.
5. Maltodextrin <=> 1-alpha-D-[(1->4)-alpha-D-Glucosyl](n-1)-alpha-D-glucopyranoside (R01824, EC 5.4.99.15). Catalysed by (1->4)-alpha-D-glucan 1-alpha-D-glucosylmutase: G655_14305.
6. 1-alpha-D-[(1->4)-alpha-D-Glucosyl](n-1)-alpha-D-glucopyranoside <=> alpha,alpha-Trehalose. 1-alpha-D-[(1->4)-alpha-D-Glucosyl](n-1)-alpha-D-glucopyranoside + H2O <=> alpha,alpha-Trehalose + Maltodextrin (R11256, EC 3.2.1.141). Catalysed by maltooligosyltrehalose trehalohydrolase: G655_14295.

## Ornithine-ammonia cycle (module M00978, partly present)
1. Ammonia <=> L-Glutamine. ATP + L-Glutamate + Ammonia <=> ADP + Orthophosphate + L-Glutamine (R00253, EC 6.3.1.2). Catalysed by glutamine synthetase: G655_01490, G655_01500, G655_07980, G655_14905, G655_17385, G655_26945, G655_28950, G655_29025.
2. L-Glutamine <=> Carbamoyl phosphate. 2 ATP + L-Glutamine + HCO3- + H2O <=> 2 ADP + Orthophosphate + L-Glutamate + Carbamoyl phosphate (R00575, EC 6.3.5.5). Catalysed by carbamoyl-phosphate synthase large subunit: carB (G655_25060); carbamoyl-phosphate synthase small subunit: G655_25070.
3. Carbamoyl phosphate <=> L-Citrulline. Carbamoyl phosphate + L-Ornithine <=> Orthophosphate + L-Citrulline (R01398, EC 2.1.3.3). Catalysed by ornithine carbamoyltransferase: G655_07115, G655_27220.
4. L-Citrulline <=> N-(L-Arginino)succinate. ATP + L-Citrulline + L-Aspartate <=> AMP + Diphosphate + N-(L-Arginino)succinate (R01954, EC 6.3.4.5). Catalysed by argininosuccinate synthase: G655_07175.
5. N-(L-Arginino)succinate <=> L-Arginine. N-(L-Arginino)succinate <=> Fumarate + L-Arginine (R01086, EC 4.3.2.1). Catalysed by argininosuccinate lyase: G655_27700.
6. L-Arginine <=> CO2 + Ammonia. Reaction R13308. No gene is listed for this step.

## C10-C20 isoprenoid biosynthesis, bacteria (module M00364, partly present)
1. Dimethylallyl diphosphate + Isopentenyl diphosphate <=> Geranyl diphosphate. Dimethylallyl diphosphate + Isopentenyl diphosphate <=> Diphosphate + Geranyl diphosphate (R01658, EC 2.5.1.1). Catalysed by geranylgeranyl diphosphate synthase, type II: G655_04465.
2. Geranyl diphosphate + Isopentenyl diphosphate <=> trans,trans-Farnesyl diphosphate. Geranyl diphosphate + Isopentenyl diphosphate <=> Diphosphate + trans,trans-Farnesyl diphosphate (R02003, EC 2.5.1.10). Catalysed by geranylgeranyl diphosphate synthase, type II: G655_04465.
3. trans,trans-Farnesyl diphosphate + Isopentenyl diphosphate <=> Geranylgeranyl diphosphate. trans,trans-Farnesyl diphosphate + Isopentenyl diphosphate <=> Diphosphate + Geranylgeranyl diphosphate (R02061, EC 2.5.1.29). Catalysed by geranylgeranyl diphosphate synthase, type II: G655_04465.

## Further reactions
  3-Oxo-OPC8-CoA <=> OPC6-CoA. OPC6-CoA + Acetyl-CoA <=> CoA + 3-Oxo-OPC8-CoA (R07891, EC 2.3.1.16). Catalysed by acetyl-CoA acyltransferase: G655_07445, fadA (G655_09720), G655_10095.
  3-Oxo-OPC6-CoA <=> OPC4-CoA. OPC4-CoA + Acetyl-CoA <=> CoA + 3-Oxo-OPC6-CoA (R07895, EC 2.3.1.16). Catalysed by acetyl-CoA acyltransferase: G655_07445, fadA, G655_10095.
  3-Oxo-OPC4-CoA <=> (+)-7-Isojasmonic acid CoA. (+)-7-Isojasmonic acid CoA + Acetyl-CoA <=> CoA + 3-Oxo-OPC4-CoA (R07899, EC 2.3.1.16). Catalysed by acetyl-CoA acyltransferase: G655_07445, fadA, G655_10095.
  Acetyl-CoA <=> Acetoacetyl-CoA. 2 Acetyl-CoA <=> CoA + Acetoacetyl-CoA (R00238, EC 2.3.1.16, 2.3.1.9). Catalysed by acetyl-CoA C-acetyltransferase: G655_05055, G655_12250, G655_15100, G655_16490, G655_25210; acetyl-CoA acyltransferase: G655_07445, fadA, G655_10095.
  trans-Anhydromevalonate 5-phosphate <=> Isopentenyl phosphate. trans-Anhydromevalonate 5-phosphate <=> Isopentenyl phosphate + CO2 (R12895, EC 4.1.1.126). Catalysed by flavin prenyltransferase: G655_04585.
  Chorismate <=> Isochorismate (R01717, EC 5.4.4.2). Catalysed by salicylate biosynthesis isochorismate synthase: G655_03550.
  1,4-Dihydroxy-2-naphthoyl-CoA <=> 1,4-Dihydroxy-2-naphthoate. 1,4-Dihydroxy-2-naphthoyl-CoA + H2O <=> 1,4-Dihydroxy-2-naphthoate + CoA (R07262, EC 3.1.2.28). Catalysed by 1,4-dihydroxy-2-naphthoyl-CoA hydrolase: G655_17120.
  2-Phosphoglycolate <=> Glycolate. 2-Phosphoglycolate + H2O <=> Glycolate + Orthophosphate (R01334, EC 3.1.3.18). Catalysed by phosphoglycolate phosphatase: G655_00335, G655_03075, G655_09920.
  Glycolate + Oxygen <=> Glyoxylate + Hydrogen peroxide (R00475, EC 1.1.3.15). Catalysed by glycolate dehydrogenase FAD-linked subunit: G655_28175; glycolate dehydrogenase FAD-binding subunit: glcE (G655_28170); glycolate dehydrogenase iron-sulfur subunit: glcF (G655_28165).
  Hydrogen peroxide <=> Oxygen. 2 Hydrogen peroxide <=> Oxygen + 2 H2O (R00009, EC 1.11.1.6). Catalysed by catalase: G655_03525, katE (G655_14380), G655_24310.
  Glyoxylate + L-Glutamate <=> 2-Oxoglutarate + Glycine. Glycine + 2-Oxoglutarate <=> Glyoxylate + L-Glutamate (R00372, EC 2.6.1.-). Catalysed by 2-aminoadipate transaminase: G655_16935.
  Glycine <=> L-Serine. 5,10-Methylenetetrahydrofolate + Glycine + H2O <=> Tetrahydrofolate + L-Serine (R00945, EC 2.1.2.1). Catalysed by glycine hydroxymethyltransferase: G655_12820, glyA (G655_24250), G655_28480.
  Hydroxypyruvate <=> D-Glycerate. D-Glycerate + NAD+ <=> Hydroxypyruvate + NADH + H+ (R01388, EC 1.1.1.29, 1.1.1.81). Catalysed by glycerate dehydrogenase: G655_24400; glyoxylate/hydroxypyruvate/2-ketogluconate reductase: G655_05215.
  Hydroxypyruvate <=> D-Glycerate. D-Glycerate + NADP+ <=> Hydroxypyruvate + NADPH + H+ (R01392, EC 1.1.1.79, 1.1.1.81). Catalysed by glyoxylate/hydroxypyruvate/2-ketogluconate reductase: G655_05215.
  Glycine <=> Ammonia. Glycine + Tetrahydrofolate + NAD+ <=> 5,10-Methylenetetrahydrofolate + Ammonia + CO2 + NADH + H+ (R01221, EC 1.4.1.27). Catalysed by glycine cleavage system P protein (glycine dehydrogenase): G655_12815, G655_27440; dihydrolipoyl dehydrogenase: G655_13795, G655_17275, G655_25475; glycine cleavage system T protein (aminomethyltransferase): G655_12830, gcvT (G655_27450); glycine cleavage system H protein: G655_08695, G655_12810, G655_25265, G655_27445.
  Demethylmenaquinol <=> Menaquinol. Demethylmenaquinol + S-Adenosyl-L-methionine <=> Menaquinol + S-Adenosyl-L-homocysteine (R09736, EC 2.1.1.163). Catalysed by demethylmenaquinone methyltransferase / 2-methoxy-6-polyprenyl-1,4-benzoquinol methylase: ubiE.
  D-Fructose 6-phosphate <=> D-Mannose 6-phosphate. D-Mannose 6-phosphate <=> D-Fructose 6-phosphate (R00772, EC 5.3.1.8). Catalysed by mannose-1-phosphate guanylyltransferase / mannose-6-phosphate isomerase: G655_07045, G655_13885, G655_28675.
  D-Mannose 6-phosphate <=> D-Mannose 1-phosphate (R01818, EC 5.4.2.8). Catalysed by phosphomannomutase / phosphoglucomutase: G655_28010.
  D-Mannose 1-phosphate <=> GDP-mannose. GTP + D-Mannose 1-phosphate <=> Diphosphate + GDP-mannose (R00885, EC 2.7.7.13). Catalysed by mannose-1-phosphate guanylyltransferase / mannose-6-phosphate isomerase: G655_07045, G655_13885, G655_28675.
  Anthraniloyl-CoA <=> 2-Methylquinolin-4-ol. Anthraniloyl-CoA + 2 Malonyl-CoA <=> 2-Methylquinolin-4-ol + 3 CO2 + 3 CoA (R12049, EC 2.3.1.-). Catalysed by acyl carrier protein: G655_08090, acpP (G655_09960), G655_15790.
  Indoleglycerol phosphate <=> Indole. Indoleglycerol phosphate <=> Indole + D-Glyceraldehyde 3-phosphate (R02340, EC 4.2.1.20). Catalysed by tryptophan synthase alpha chain: trpA; tryptophan synthase beta chain: G655_00185.
  L-Methionine <=> S-Adenosyl-L-methionine. Orthophosphate + Diphosphate + S-Adenosyl-L-methionine <=> ATP + L-Methionine + H2O (R00177, EC 2.5.1.6). Catalysed by S-adenosylmethionine synthetase: G655_02765.
  L-4-Hydroxyphenylglycine + L-Arginine + L-Serine <=> Nocardicin G. 5 ATP + 3 L-4-Hydroxyphenylglycine + L-Arginine + L-Serine + H2O <=> 5 AMP + 5 Diphosphate + Nocardicin G + L-4-Hydroxyphenylglycyl-L-arginine (R10880). Catalysed by MbtH protein: G655_12990.
  L-Serine <=> O-Acetyl-L-serine. L-Serine + Acetyl-CoA <=> O-Acetyl-L-serine + CoA (R00586, EC 2.3.1.30). Catalysed by serine O-acetyltransferase: G655_05625.
  Siroheme <=> 12,18-Didecarboxysiroheme. Siroheme <=> 12,18-Didecarboxysiroheme + 2 CO2 (R12000, EC 4.1.1.111). Catalysed by siroheme decarboxylase: G655_02585, G655_02590, G655_02595, G655_02600.
  L-Arogenate <=> L-Phenylalanine. L-Arogenate <=> L-Phenylalanine + H2O + CO2 (R00691, EC 4.2.1.51, 4.2.1.91). Catalysed by cyclohexadienyl dehydratase: G655_07340; chorismate mutase / prephenate dehydratase: G655_09015.
  3-Dehydroshikimate <=> 3,4-Dihydroxybenzoate. 3-Dehydroshikimate <=> 3,4-Dihydroxybenzoate + H2O (R01627, EC 4.2.1.118). Catalysed by 3-dehydroshikimate dehydratase: G655_01200.
  L-Glutamate + L-Cysteine => gamma-L-Glutamyl-L-cysteine. ATP + L-Glutamate + L-Cysteine <=> ADP + Orthophosphate + gamma-L-Glutamyl-L-cysteine (R00894, EC 6.3.2.2). Catalysed by glutamate---cysteine ligase: G655_27390.
  trans,trans-Farnesyl diphosphate <=> di-trans,poly-cis-Undecaprenyl diphosphate. trans,trans-Farnesyl diphosphate + 8 Isopentenyl diphosphate <=> di-trans,poly-cis-Undecaprenyl diphosphate + 8 Diphosphate (R06447, EC 2.5.1.31). Catalysed by undecaprenyl diphosphate synthase: G655_06535.
  trans,trans-Farnesyl diphosphate <=> all-trans-Octaprenyl diphosphate. trans,trans-Farnesyl diphosphate + 5 Isopentenyl diphosphate <=> all-trans-Octaprenyl diphosphate + 5 Diphosphate (R09248, EC 2.5.1.90). Catalysed by octaprenyl-diphosphate synthase: G655_24080.
  Acyl-carrier protein + Malonyl-CoA <=> Malonyl-[acyl-carrier protein]. Malonyl-CoA + Acyl-carrier protein <=> CoA + Malonyl-[acyl-carrier protein] (R01626, EC 2.3.1.39). Catalysed by [acyl-carrier-protein] S-malonyltransferase: G655_09950.
  Acetyl-CoA <=> Malonyl-CoA. ATP + Acetyl-CoA + HCO3- <=> ADP + Orthophosphate + Malonyl-CoA (R00742, EC 6.4.1.2). Catalysed by acetyl-CoA carboxylase, biotin carboxylase subunit: G655_02505, G655_25570; acetyl-CoA carboxylase carboxyl transferase subunit alpha: G655_06600; acetyl-CoA carboxylase carboxyl transferase subunit beta: G655_09235; acetyl-CoA carboxylase biotin carboxyl carrier protein: G655_02500, G655_25565.
  Acetaldehyde <=> Acetate. Acetaldehyde + NAD+ + H2O <=> Acetate + NADH + H+ (R00710, EC 1.2.1.3). Catalysed by aldehyde dehydrogenase (NAD+): G655_25835.
  Acetate <=> Acetyl-CoA. ATP + Acetate + CoA <=> AMP + Diphosphate + Acetyl-CoA (R00235, EC 6.2.1.1). Catalysed by acetyl-CoA synthetase: G655_12240, G655_20915, G655_24945.
  Propanoyl-CoA + Acetyl-CoA <=> 2-Methylacetoacetyl-CoA. Propanoyl-CoA + Acetyl-CoA <=> CoA + 2-Methylacetoacetyl-CoA (R00927, EC 2.3.1.16). Catalysed by acetyl-CoA acyltransferase: G655_07445, fadA, G655_10095.
  cis-beta-D-Glucosyl-2-hydroxycinnamate <=> cis-2-Hydroxycinnamate. cis-beta-D-Glucosyl-2-hydroxycinnamate + H2O <=> cis-2-Hydroxycinnamate + D-Glucose (R04998, EC 3.2.1.21). Catalysed by beta-glucosidase: G655_16545; beta-glucosidase: G655_25990.
  Acetaldehyde <=> Acetate. Acetaldehyde + NADP+ + H2O <=> Acetate + NADPH + H+ (R00711, EC 1.2.1.-). Catalysed by aldehyde dehydrogenase: G655_04570, G655_15185.
  Malonyl-CoA <=> Dodecanoyl-[acyl-carrier protein]. Malonyl-CoA + Acetyl-CoA <=> Dodecanoyl-[acyl-carrier protein] (R11671). Catalysed by 3-oxoacyl-[acyl-carrier protein] reductase: fabG (G655_00920), G655_04235, fabG (G655_09955), G655_17865, fabG (G655_22575), fabG (G655_25215), G655_29035; enoyl-[acyl-carrier protein] reductase I: G655_16125; [acyl-carrier-protein] S-malonyltransferase: G655_09950.
  4-Hydroxybenzoyl-CoA <=> 4-Hydroxybenzoate. 4-Hydroxybenzoyl-CoA + H2O <=> 4-Hydroxybenzoate + CoA (R01301, EC 3.1.2.23). Catalysed by 4-hydroxybenzoyl-CoA thioesterase: G655_20505.
  L-Aspartate <=> Oxaloacetate. L-Aspartate + 2-Oxoglutarate <=> Oxaloacetate + L-Glutamate (R00355, EC 2.6.1.1). Catalysed by aspartate aminotransferase: G655_21000.
  Oxaloacetate <=> Phosphoenolpyruvate. ATP + Oxaloacetate <=> ADP + Phosphoenolpyruvate + CO2 (R00341, EC 4.1.1.49). Catalysed by phosphoenolpyruvate carboxykinase (ATP): G655_27335.
  Pyruvate <=> Phosphoenolpyruvate. ATP + Pyruvate + H2O <=> AMP + Phosphoenolpyruvate + Orthophosphate (R00199, EC 2.7.9.2). Catalysed by pyruvate, water dikinase: G655_16315.
  Pyruvate <=> Phosphoenolpyruvate. ATP + Pyruvate <=> ADP + Phosphoenolpyruvate (R00200, EC 2.7.1.40). Catalysed by pyruvate kinase: G655_17725, G655_22265.
  Pyruvate <=> Acetyl-CoA. Pyruvate + CoA + NAD+ <=> Acetyl-CoA + CO2 + NADH + H+ (R00209, EC 1.2.1.104). Catalysed by pyruvate dehydrogenase E1 component: aceE (G655_26425); dihydrolipoyl dehydrogenase: G655_13795, G655_17275, G655_25475; pyruvate dehydrogenase E2 component (dihydrolipoyllysine-residue acetyltransferase): G655_03940, G655_26430.
  4-Coumarate <=> 4-Hydroxystyrene. 4-Coumarate <=> 4-Hydroxystyrene + CO2 (R02952, EC 4.1.1.102). Catalysed by flavin prenyltransferase: G655_04585.
  Dopamine <=> 3,4-Dihydroxyphenylacetaldehyde. Dopamine + H2O + Oxygen <=> 3,4-Dihydroxyphenylacetaldehyde + Ammonia + Hydrogen peroxide (R04300, EC 1.4.3.4). Catalysed by monoamine oxidase: G655_02145.
  L-Tyrosine <=> 3-(4-Hydroxyphenyl)pyruvate. L-Tyrosine + 2-Oxoglutarate <=> 3-(4-Hydroxyphenyl)pyruvate + L-Glutamate (R00734, EC 2.6.1.1, 2.6.1.57, 2.6.1.9). Catalysed by aspartate aminotransferase: G655_21000; histidinol-phosphate aminotransferase: G655_09020, G655_12365, G655_22865; aromatic-amino-acid transaminase: G655_09100.
  Dimethylallyl diphosphate <=> tRNA containing 6-isopentenyladenosine. Dimethylallyl diphosphate + tRNA adenine <=> Diphosphate + tRNA containing 6-isopentenyladenosine (R01122, EC 2.5.1.75). Catalysed by tRNA dimethylallyltransferase: miaA (G655_26070).
  Dimethylallyl diphosphate <=> 1-Hydroxy-2-methyl-2-butenyl 4-diphosphate. Dimethylallyl diphosphate + 2 Oxidized ferredoxin + H2O <=> 1-Hydroxy-2-methyl-2-butenyl 4-diphosphate + 2 Reduced ferredoxin + 2 H+ (R08210, EC 1.17.7.4). Catalysed by 4-hydroxy-3-methylbut-2-en-1-yl diphosphate reductase: ispH.
  Menaquinone <=> Menaquinol. Menaquinone + H+ + NADH <=> Menaquinol + NAD+ (R02964, EC 1.6.5.2). Catalysed by NAD(P)H dehydrogenase (quinone): G655_19050, G655_21090, G655_26220; NAD(P)H dehydrogenase (quinone): G655_08710, G655_20605.
  (1R,6R)-1,4,5,5a,6,9-Hexahydrophenazine-1,6-dicarboxylate <=> (1R,10aS)-1,4,10,10a-Tetrahydrophenazine-1,6-dicarboxylate. (1R,6R)-1,4,5,5a,6,9-Hexahydrophenazine-1,6-dicarboxylate + Oxygen <=> (1R,10aS)-1,4,10,10a-Tetrahydrophenazine-1,6-dicarboxylate + Hydrogen peroxide (R11489, EC 1.10.3.16). Catalysed by dihydrophenazinedicarboxylate synthase: G655_03625, G655_15590.
  (1R,10aS)-1,4,10,10a-Tetrahydrophenazine-1,6-dicarboxylate <=> (5aS)-5,5a-Dihydrophenazine-1,6-dicarboxylate. (1R,10aS)-1,4,10,10a-Tetrahydrophenazine-1,6-dicarboxylate + Oxygen <=> (5aS)-5,5a-Dihydrophenazine-1,6-dicarboxylate + Hydrogen peroxide (R11490, EC 1.10.3.16). Catalysed by dihydrophenazinedicarboxylate synthase: G655_03625, G655_15590.
  Phenazine-1-carboxylate <=> 1-Hydroxyphenazine. Phenazine-1-carboxylate + NADH + Oxygen + H+ <=> 1-Hydroxyphenazine + NAD+ + CO2 + H2O (R11578, EC 1.14.13.218). Catalysed by 5-methylphenazine-1-carboxylate 1-monooxygenase: G655_03620.
  2,3-Dihydroxybenzoate <=> Enterochelin. 6 ATP + 3 2,3-Dihydroxybenzoate + 3 L-Serine <=> Enterochelin + 6 AMP + 6 Diphosphate (R07644, EC 6.3.2.14). Catalysed by enterobactin synthetase component D / holo-[acyl-carrier protein] synthase: G655_19425.
  Isochorismate <=> Salicylate. Isochorismate <=> Salicylate + Pyruvate (R06602, EC 4.2.99.21). Catalysed by isochorismate pyruvate lyase: G655_03555.
  Phylloquinol <=> Phylloquinone. Phylloquinone + NADH + H+ <=> Phylloquinol + NAD+ (R03816, EC 1.6.5.2). Catalysed by NAD(P)H dehydrogenase (quinone): G655_19050, G655_21090, G655_26220; NAD(P)H dehydrogenase (quinone): G655_08710, G655_20605.
  Diacetyl <=> (S)-Acetoin. Diacetyl + NADH + H+ <=> (S)-Acetoin + NAD+ (R09078, EC 1.1.1.304). Catalysed by meso-butanediol dehydrogenase / (S,S)-butanediol dehydrogenase / diacetyl reductase: G655_03960.
  L-Valine <=> 3-Methyl-2-oxobutanoic acid. L-Valine + Pyruvate <=> 3-Methyl-2-oxobutanoic acid + L-Alanine (R01215, EC 2.6.1.66). Catalysed by alanine-synthesizing transaminase: G655_10665.
  L-Valine <=> 3-Methyl-2-oxobutanoic acid. L-Valine + H2O + NAD+ <=> 3-Methyl-2-oxobutanoic acid + Ammonia + NADH + H+ (R01434, EC 1.4.1.9). Catalysed by leucine dehydrogenase: G655_07625.
  L-Isoleucine <=> (S)-3-Methyl-2-oxopentanoic acid. L-Isoleucine + NAD+ + H2O <=> (S)-3-Methyl-2-oxopentanoic acid + Ammonia + NADH + H+ (R02196, EC 1.4.1.9). Catalysed by leucine dehydrogenase: G655_07625.
  2-Oxoglutarate <=> Succinyl-CoA. 2-Oxoglutarate + CoA + NAD+ <=> Succinyl-CoA + CO2 + NADH + H+ (R08549, EC 1.2.1.105). Catalysed by 2-oxoglutarate dehydrogenase E1 component: sucA (G655_17285); dihydrolipoyl dehydrogenase: G655_13795, G655_17275, G655_25475; 2-oxoglutarate dehydrogenase E2 component (dihydrolipoamide succinyltransferase): G655_17280.
  L-Glutamate <=> 2-Oxoglutarate. 2 L-Glutamate + NADP+ <=> L-Glutamine + 2-Oxoglutarate + NADPH + H+ (R00114, EC 1.4.1.13). Catalysed by glutamate synthase (NADPH) large chain: gltB (G655_26530); glutamate synthase (NADPH) small chain: gltD (G655_26525).
  L-Glutamate <=> L-Glutamyl 5-phosphate. ATP + L-Glutamate <=> ADP + L-Glutamyl 5-phosphate (R00239, EC 2.7.2.11). Catalysed by glutamate 5-kinase: G655_24060.
  L-Glutamate <=> N-Acetyl-L-glutamate. Acetyl-CoA + L-Glutamate <=> CoA + N-Acetyl-L-glutamate (R00259, EC 2.3.1.1). Catalysed by glutamate N-acetyltransferase / amino-acid N-acetyltransferase: argJ (G655_22640); amino-acid N-acetyltransferase: G655_27395; N-acetylglutamate synthase: G655_23305.
  N-Acetyl-L-glutamate <=> N-Acetyl-L-glutamate 5-phosphate. ATP + N-Acetyl-L-glutamate <=> ADP + N-Acetyl-L-glutamate 5-phosphate (R02649, EC 2.7.2.8). Catalysed by acetylglutamate kinase: G655_28015.
  L-Glutamate + L-Aspartate 4-semialdehyde <=> 2-Oxoglutarate + L-2,4-Diaminobutanoate (R06977, EC 2.6.1.76). Catalysed by diaminobutyrate-2-oxoglutarate transaminase: G655_12985, G655_14000.
  Uroporphyrinogen I <=> Coproporphyrinogen I. Uroporphyrinogen I <=> Coproporphyrinogen I + 4 CO2 (R04972, EC 4.1.1.37). Catalysed by uroporphyrinogen decarboxylase: hemE.
  Protoporphyrin <=> Magnesium protoporphyrin. ATP + Protoporphyrin + Magnesium cation + H2O <=> ADP + Orthophosphate + Magnesium protoporphyrin + 2 H+ (R03877, EC 6.6.1.1). Catalysed by magnesium chelatase subunit I: G655_10085.
  Heme <=> Heme O. Heme + H2O + trans,trans-Farnesyl diphosphate <=> Heme O + Diphosphate (R07411, EC 2.5.1.141). Catalysed by heme o synthase: G655_00575, G655_18560.
  Heme O <=> Heme A. Heme O + H2O + 2 Acceptor <=> Heme A + 2 Reduced acceptor (R07412, EC 1.17.99.9). Catalysed by heme a synthase: G655_00570.
  Heme <=> Biliverdin-IX-delta. Heme + 3 Reduced acceptor + 3 Oxygen <=> Biliverdin-IX-delta + CO + Fe2+ + 3 Acceptor + 3 H2O (R11816, EC 1.14.99.58). Catalysed by heme oxygenase (biliverdin-IX-beta and delta-forming): G655_22000; heme oxygenase (biliverdin-IX-beta and delta-forming): G655_22570.
  3-Phospho-D-glycerate <=> 3-Phospho-D-glyceroyl phosphate. ATP + 3-Phospho-D-glycerate <=> ADP + 3-Phospho-D-glyceroyl phosphate (R01512, EC 2.7.2.3). Catalysed by phosphoglycerate kinase: pgk (G655_02795).
  3-Phospho-D-glycerate <=> 3-Phosphonooxypyruvate. 3-Phospho-D-glycerate + NAD+ <=> 3-Phosphonooxypyruvate + NADH + H+ (R01513, EC 1.1.1.95). Catalysed by D-3-phosphoglycerate dehydrogenase / 2-oxoglutarate reductase: G655_01595.
  Glycine <=> Hydrogen cyanide. Glycine + 2 Acceptor <=> Hydrogen cyanide + CO2 + 2 Reduced acceptor (R05704, EC 1.4.99.5). Catalysed by hydrogen cyanide synthase HcnA: G655_14185; hydrogen cyanide synthase HcnB: G655_14180; hydrogen cyanide synthase HcnC: G655_14175.
  L-Serine <=> Pyruvate. L-Serine <=> Pyruvate + Ammonia (R00220, EC 4.3.1.17, 4.3.1.19). Catalysed by L-serine dehydratase: G655_12825, G655_28295; threonine dehydratase: G655_01675, G655_18535, G655_21100.
  L-Serine <=> O-Phospho-L-serine. O-Phospho-L-serine + H2O <=> L-Serine + Orthophosphate (R00582, EC 3.1.3.3). Catalysed by phosphoserine phosphatase: G655_26145; phosphoserine / homoserine phosphotransferase: thrH.
  O-Phospho-L-serine <=> 3-Phosphonooxypyruvate. O-Phospho-L-serine + 2-Oxoglutarate <=> 3-Phosphonooxypyruvate + L-Glutamate (R04173, EC 2.6.1.52). Catalysed by phosphoserine aminotransferase: G655_09010.
  L-Serine <=> L-Cysteine. L-Serine + Hydrogen sulfide <=> L-Cysteine + H2O (R00891, EC 4.2.1.22). Catalysed by cystathionine beta-synthase: G655_02035.
  L-Serine <=> L-Cystathionine. L-Serine + L-Homocysteine <=> L-Cystathionine + H2O (R01290, EC 4.2.1.22). Catalysed by cystathionine beta-synthase: G655_02035.
  L-Cystathionine <=> L-Cysteine. L-Cystathionine + H2O <=> L-Cysteine + Ammonia + 2-Oxobutanoate (R01001, EC 4.4.1.1). Catalysed by cystathionine gamma-lyase: G655_02040.
  L-Homocysteine <=> L-Methionine. 5-Methyltetrahydrofolate + L-Homocysteine <=> Tetrahydrofolate + L-Methionine (R00946, EC 2.1.1.13). Catalysed by 5-methyltetrahydrofolate--homocysteine methyltransferase: metH (G655_15930).
  2-(2'-Methylthio)ethylmalic acid <=> 3-(2'-Methylthio)ethylmalic acid (R08620, EC 4.2.1.170). Catalysed by 3-isopropylmalate/(R)-2-methylmalate dehydratase large subunit: G655_09190.
  2-Oxo-5-methylthiopentanoic acid <=> Homomethionine. 2-Oxo-5-methylthiopentanoic acid + L-Amino acid <=> Homomethionine + 2-Oxo acid (R08622, EC 2.6.1.-). Catalysed by branched-chain amino acid aminotransferase: G655_26415.
  L-Homocysteine <=> L-Methionine. 5-Methyltetrahydropteroyltri-L-glutamate + L-Homocysteine <=> Tetrahydropteroyltri-L-glutamate + L-Methionine (R04405, EC 2.1.1.14). Catalysed by 5-methyltetrahydropteroyltriglutamate--homocysteine methyltransferase: G655_15470.
  D-Glycerate <=> 2-Phospho-D-glycerate. D-Glycerate + ATP <=> 2-Phospho-D-glycerate + ADP (R08572, EC 2.7.1.165). Catalysed by glycerate 2-kinase: G655_20025; glycerate 2-kinase: G655_17720.
  2-Phospho-D-glycerate <=> Phosphoenolpyruvate. 2-Phospho-D-glycerate <=> Phosphoenolpyruvate + H2O (R00658, EC 4.2.1.11). Catalysed by enolase 1/2/3: eno (G655_06620).
  2-Phospho-D-glycerate <=> 3-Phospho-D-glycerate (R01518, EC 5.4.2.12). Catalysed by 2,3-bisphosphoglycerate-independent phosphoglycerate mutase: G655_27005.
  Ammonia <=> Carbamoyl phosphate. ATP + Ammonia + HCO3- <=> ADP + Carbamoyl phosphate + H2O (R00150, EC 2.7.2.2). Catalysed by carbamate kinase: G655_27225.
  Ammonia <=> L-Glutamine. L-Glutamine + H2O <=> L-Glutamate + Ammonia (R00256, EC 3.5.1.2, 3.5.1.38, 6.3.5.5). Catalysed by glutaminase: G655_17020; carbamoyl-phosphate synthase large subunit: carB; carbamoyl-phosphate synthase small subunit: G655_25070; glutamin-(asparagin-)ase: G655_18480.
  L-Proline <=> (S)-1-Pyrroline-5-carboxylate. L-Proline + NAD+ <=> (S)-1-Pyrroline-5-carboxylate + NADH + H+ (R01248, EC 1.5.1.2). Catalysed by pyrroline-5-carboxylate reductase: G655_02005.
  L-Proline <=> (S)-1-Pyrroline-5-carboxylate. L-Proline + NADP+ <=> (S)-1-Pyrroline-5-carboxylate + NADPH + H+ (R01251, EC 1.5.1.2). Catalysed by pyrroline-5-carboxylate reductase: G655_02005.
  L-Proline <=> (S)-1-Pyrroline-5-carboxylate. L-Proline + Quinone <=> (S)-1-Pyrroline-5-carboxylate + Hydroquinone (R01253, EC 1.5.5.2). Catalysed by RHH-type transcriptional regulator, proline utilization regulon repressor / proline dehydrogenase / delta 1-pyrroline-5-carboxylate dehydrogenase: G655_21455.
  ATP + Glycerol <=> ADP + sn-Glycerol 3-phosphate (R00847, EC 2.7.1.30). Catalysed by glycerol kinase: glpK (G655_06885), glpK (G655_06900), G655_17780.
  Links D-Glyceraldehyde and D-Glycerate. D-Glyceraldehyde + NAD+ + H2O <=> D-Glycerate + NADH + H+ (R01752, EC 1.2.1.3). Catalysed by aldehyde dehydrogenase (NAD+): G655_25835.
  Links Triacylglycerol and 1,2-Diacyl-sn-glycerol. Triacylglycerol + H2O <=> 1,2-Diacyl-sn-glycerol + Fatty acid (R02250, EC 3.1.1.3). Catalysed by triacylglycerol lipase: G655_10495, G655_25390.
